One subsystem of SRR9206099.asm1 (Gibbons-Lab/2021_microbiome_course_data), a genome-scale metabolic model of an organism or community that the file does not name: 30 reactions and 20 genes.
The model file names no subsystems; reactions are grouped by the subsystem or pathway that their identifiers have in BiGG, VMH, KEGG or MetaCyc, so a group may be only a fragment of its pathway.

1. 2-Acetolactate methylmutase
   (S)-2-Acetolactate → 2-Oxo-3-hydroxyisovalerate  (cytosol)
   Genes: k141_70_191

2. (R)-2,3-Dihydroxy-3-methylbutanoate:NADP+ oxidoreductase
   (R)-2,3-Dihydroxy-3-methylbutanoate + Nicotinamide adenine dinucleotide phosphate ⇌ 2-Oxo-3-hydroxyisovalerate + H+ + Nicotinamide adenine dinucleotide phosphate - reduced  (cytosol)
   Genes: k141_70_191

3. 2 methylbutanal dehydrogenase acid forming
   2 methylbutyraldehyde + H2O + Nicotinamide adenine dinucleotide ⇌ 2 methyl butanoic acid + 2 H+ + Nicotinamide adenine dinucleotide - reduced  (cytosol)

4. Acetolactate synthase, EC 2.2.1.6
   (S)-2-Acetolactate + Thiamine diphosphate ⇌ Hydroxy ethyl Thiamin diphosphate + Pyruvate  (cytosol)
   Genes: k141_70_193

5. O3-Acetyl-L-serine acetate-lyase (adding hydrogen sulfide)
   O-Acetyl-L-serine + Reduced thioredoxin + Thiosulfate → Acetate + L-Cysteine + Sulfite + Oxidized thioredoxin + H+  (cytosol)
   Genes: k141_24_181

6. L-alanine dehydrogenase, EC 1.4.1.1
   L-Alanine + H2O + Nicotinamide adenine dinucleotide → H+ + Nicotinamide adenine dinucleotide - reduced + Ammonium + Pyruvate  (cytosol)
   Genes: k141_87_53
   Rhea 18405, 18406; KEGG R00396; MetaNetX MNXR95687

7. Aspartate-semialdehyde dehydrogenase
   4-Phospho-L-aspartate + Nicotinamide adenine dinucleotide phosphate - reduced + H+ ⇌ L-Aspartate 4-semialdehyde + Nicotinamide adenine dinucleotide phosphate + Phosphate  (cytosol)
   Genes: k141_78_5

8. Carboxyspermidine dehydrogenase, EC 1.5.1.43
   L-Aspartate 4-semialdehyde + H+ + Nicotinamide adenine dinucleotide phosphate - reduced + Putrescine → Carboxyspermidine + H2O + Nicotinamide adenine dinucleotide phosphate  (cytosol)
   Genes: k141_27_147
   Rhea 34111, 34112; KEGG R09079; MetaNetX MNXR96936

9. Carboxynorspermidine decarboxylase, EC 4.1.1.96
   Carboxyspermidine + H+ → CO2 + Spermidine  (cytosol)
   Genes: k141_27_145
   Rhea 34095, 34096; KEGG R09081; MetaNetX MNXR96935

10. Carbamoyl-phosphate synthase (glutamine-hydrolysing)
   2 ATP + L-Glutamine + H2O + Bicarbonate → 2 ADP + Carbamoyl phosphate + L-Glutamate + 2 H+ + Phosphate  (cytosol)
   Genes: k141_124_87 and k141_124_88

11. Chorismate synthase
   5-O-(1-Carboxyvinyl)-3-phosphoshikimate → Chorismate + Phosphate  (cytosol)
   Genes: k141_126_28

12. Homocitrate synthase
   Acetyl-CoA + 2-Oxoglutarate + H2O + 2 H+ → Coenzyme A + 2 Hydroxybutane 1 2 4 tricarboxylate C7H7O7  (cytosol)
   Genes: k141_70_201
   MetaNetX MNXR100572

13. Homoserine kinase
   ATP + L-Homoserine → ADP + O-Phospho-L-homoserine + H+  (cytosol)
   Genes: k141_70_195

14. 3-isopropylmalate dehydrogenase
   3-Carboxy-2-hydroxy-4-methylpentanoate + Nicotinamide adenine dinucleotide → (2S)-2-isopropyl-3-oxosuccinate + H+ + Nicotinamide adenine dinucleotide - reduced  (cytosol)
   Genes: k141_70_197

15. (2S)-2-isopropyl-3-oxosuccinate decarboxylation (spontaneous)
   (2S)-2-isopropyl-3-oxosuccinate + H+ → 4-Methyl-2-oxopentanoate + CO2  (cytosol)

16. L-Aspartate 2-oxoglutarate aminotransferase
   L-Arogenate + Oxaloacetate ⇌ L-Aspartate + Prephenate + H+  (cytosol)
   Genes: k141_74_46

17. Argininosuccinate synthase, reversible
   L-Aspartate + ATP + L-Citrulline → AMP + N(omega)-(L-Arginino)succinate + Diphosphate + H+  (cytosol)
   Genes: k141_70_39

18. L-Histidinol NAD oxidoreductase
   L-Histidinol + Nicotinamide adenine dinucleotide → H+ + L-Histidinal + Nicotinamide adenine dinucleotide - reduced  (cytosol)
   Genes: k141_74_47

19. L-Histidinal NAD oxidoreductase
   H2O + L-Histidinal + Nicotinamide adenine dinucleotide → 2 H+ + L-Histidine + Nicotinamide adenine dinucleotide - reduced  (cytosol)
   Genes: k141_74_47

20. Ornithine cyclodeaminase
   Ornithine → Ammonium + L-Proline  (cytosol)
   Genes: k141_78_27

21. Phosphoribosyl-ATP pyrophosphatase
   H2O + 1-(5-Phosphoribosyl)-ATP → Diphosphate + 1-(5-Phosphoribosyl)-AMP + H+  (cytosol)
   Genes: k141_74_41

22. 2 oxobutanoyl coa phosphotransacetylation
   2-Methylbutanoyl-CoA + Phosphate → 2 methylbutanoyl p + Coenzyme A  (cytosol)

23. 2 methylbutanoyl p acyl kinase
   2 methylbutanoyl p + ADP → 2 methyl butanoic acid + ATP  (cytosol)
   Genes: k141_25_28

24. Isovaleryl coa phosphotransacetylation
   Isovaleryl-CoA + Phosphate → Coenzyme A + Isovaleryl phosphate  (cytosol)

25. Isovaleryl p acyl kinase
   ADP + Isovaleryl phosphate → 3 methylbutanoic acid + ATP  (cytosol)
   Genes: k141_25_28

26. Isobutyryl phosphotransacetylase
   Isobutyryl-CoA + Phosphate → Coenzyme A + Isobutyryl phosphate  (cytosol)

27. Isobutyryl p acyl kinase
   ADP + Isobutyryl phosphate → 2 methylpropanoic acid + ATP  (cytosol)
   Genes: k141_25_28

28. 2 methylpropanoic acid transport H symport
   2 methylpropanoic acid [cytosol] + H+ [cytosol] ⇌ 2 methylpropanoic acid [extracellular space] + H+ [extracellular space]

29. Phospho-threonine phosphatase
   H2O + L-Threonine O-3-phosphate ⇌ Phosphate + L-Threonine  (cytosol)

30. Shikimate kinase
   ATP + Shikimate → ADP + Shikimate 5-phosphate + H+  (cytosol)
   Genes: k141_130_37

Subsystem: Amino Acid Metabolism